MAG9 (Sahak212/metabolic_models): gamma-resorcylate degradation II
Organism: an organism or community that the file does not name
3 reactions and 1 gene.

1. 3-oxoadipate:NAD+ oxidoreductase (rxn02141_c0), EC 1.3.1.32
   H+ + NADH + Maleylacetate => NAD + 3-Oxoadipate  (cytosol)
   Genes: contig_201_pilon_pilon_922838_921429

2. 3-oxoadipate:NADP+ oxidoreductase (rxn02142_c0), EC 1.3.1.32
   H+ + NADPH + Maleylacetate => NADP + 3-Oxoadipate  (cytosol)
   Genes: contig_201_pilon_pilon_922838_921429

3. maleylacetate reductase (rxn16086_c0), EC 1.3.1.32
   H+ + NADH + 5-Methylmaleylacetate => NAD + 2-Methyl-3-oxoadipate  (cytosol)
   Genes: contig_201_pilon_pilon_922838_921429